Cardiolipin Biosynthesis CL(12:0/i-18:0/i-18:0/18:2(9Z,11Z)) (SMP0194636, PW196328)

Organism: Homo sapiens
Category: Metabolite Pathway / Metabolic

Summary:
Cardiolipin (CL) is an important component of the inner mitochondrial membrane where it constitutes about 20% of the total lipid composition. It is essential for the optimal function of numerous enzymes that are involved in mitochondrial energy metabolism (Wikipedia). Cardiolipin biosynthesis occurs mainly in the mitochondria, but there also exists an alternative synthesis route for CDP-diacylglycerol that takes place in the endoplasmic reticulum. This second route may supplement this pathway. All membrane-localized enzymes are coloured dark green in the image. First, dihydroxyacetone phosphate (or glycerone phosphate) from glycolysis is used by the cytosolic enzyme glycerol-3-phosphate dehydrogenase [NAD(+)] to synthesize sn-glycerol 3-phosphate. Second, the mitochondrial outer membrane enzyme glycerol-3-phosphate acyltransferase esterifies an acyl-group to the sn-1 position of sn-glycerol 3-phosphate to form 1-acyl-sn-glycerol 3-phosphate (lysophosphatidic acid or LPA). Third, the enzyme 1-acyl-sn-glycerol-3-phosphate acyltransferase converts LPA into phosphatidic acid (PA or 1,2-diacyl-sn-glycerol 3-phosphate) by esterifying an acyl-group to the sn-2 position of the glycerol backbone. PA is then transferred to the inner mitochondrial membrane to continue cardiolipin synthesis. Fourth, magnesium-dependent phosphatidate cytidylyltransferase catalyzes the conversion of PA into CDP-diacylglycerol. Fifth, CDP-diacylglycerol--glycerol-3-phosphate 3-phosphatidyltransferase synthesizes phosphatidylglycerophosphate (PGP). Sixth, phosphatidylglycerophosphatase and protein-tyrosine phosphatase dephosphorylates PGP to form phosphatidylglycerol (PG). Last, cardiolipin synthase catalyzes the synthesis of cardiolipin by transferring a phosphatidyl group from a second CDP-diacylglycerol to PG. It requires a divalent metal cation cofactor.

Reactions among these elements:
1. Dihydroxyacetone phosphate + NADH => Glycerol 3-phosphate + NAD; catalysed by Glycerol-3-phosphate dehydrogenase [NAD(+)], cytoplasmic (GPD1)
2. Lauroyl-CoA + Glycerol 3-phosphate => Coenzyme A + LysoPA(12:0/0:0); catalysed by Glycerol-3-phosphate acyltransferase (GPAM), glycerol-3-phosphate acyltransferase

Proteins:
Glycerol-3-phosphate dehydrogenase [NAD(+)], cytoplasmic (GPD1, P21695); 1-Acyl-sn-glycerol-3-phosphate acyltransferase epsilon (AGPAT5, Q9NUQ2); Phosphatidate cytidylyltransferase 2 (CDS2, O95674); CDP-diacylglycerol--glycerol-3-phosphate 3-phosphatidyltransferase, mitochondrial (PGS1, Q32NB8); Phosphatidylglycerophosphatase and protein-tyrosine phosphatase 1 (PTPMT1, Q8WUK0); Cardiolipin synthase (CRLS1, Q9UJA2); Glycerol-3-phosphate acyltransferase

Genes in the diagram:
GPAM

Metabolites:
CDP-DG(i-18:0/18:2(9Z,11Z)); Coenzyme A; Cytidine monophosphate; Cytidine triphosphate; Dihydroxyacetone phosphate; Glycerol 3-phosphate; Hydrogen Ion; Isooctadecanoyl-CoA; Lauroyl-CoA; LysoPA(12:0/0:0); NAD; NADH; PG(16:0/16:0); Phosphate; Pyrophosphate; Water

References:
PMID 16678169, PMID 21173190, PMID 22409430, PMID 18238778, PMID 24549054, PMID 7772607, PMID 14702039, PMID 17974005